mycolic acid synthesis|Fatty Acid Biosynthesis FASII in an organism or community that the file does not name
Subsystem of AAA028K15Balanced (celawson87/reverseEcology), a genome-scale metabolic model of an organism or community that the file does not name. It holds 39 reactions and 3 genes.

reaction | equation | compartment | EC | gene rule | PMID
10-methyl-3-oxo-undecanoyl-ACP:NADP+ oxidoreductase | H+ + 10-methyl-3-oxo-undecanoyl-ACP + NADPH ⇌ NADP + 10-methyl-3-hydroxy-undecanoyl-ACP | cytoplasm | 1.1.1.0 | AAA028K15_AnnotatedGenome.CDS.576 or AAA028K15_AnnotatedGenome.CDS.540 | -
10-methyl-3-oxo-dodecanoyl-ACP:NADP+ oxidoreductase | H+ + NADPH + 10-methyl-3-oxo-dodecanoyl-ACP ⇌ NADP + 10-methyl-3-hydroxy-dodecanoyl-ACP | cytoplasm | 1.1.1.0 | AAA028K15_AnnotatedGenome.CDS.576 or AAA028K15_AnnotatedGenome.CDS.540 | -
(3R)-3-Hydroxyoctanoyl-[acyl-carrier-protein]:NADP+ oxidoreductase | NADP + (R)-3-Hydroxyoctanoyl-[acyl-carrier protein] ⇌ H+ + NADPH + 3-oxooctanoyl-acp | cytoplasm | 1.1.1.100, 2.3.1.85, 2.3.1.86 | AAA028K15_AnnotatedGenome.CDS.576 or AAA028K15_AnnotatedGenome.CDS.540 | -
12-methyl-3-oxo-tetra-decanoyl-ACP:NADP+ oxidoreductase | H+ + NADPH + 12-methyl-3-oxo-tetra-decanoyl-ACP ⇌ NADP + 12-methyl-3-hydroxy-tetra-decanoyl-ACP | cytoplasm | 1.1.1.0 | AAA028K15_AnnotatedGenome.CDS.576 or AAA028K15_AnnotatedGenome.CDS.540 | -
(3R)-3-Hydroxytetradecanoyl-[acyl-carrier-protein]:NADP+ | NADP + HMA ⇌ H+ + NADPH + 3-oxotetradecanoyl-acp | cytoplasm | 1.1.1.100, 2.3.1.85, 2.3.1.86 | AAA028K15_AnnotatedGenome.CDS.576 or AAA028K15_AnnotatedGenome.CDS.540 | -
hexadecanoyl-ACP:[acyl-carrier-protein] transferase | CoA + hexadecanoyl-acp ⇌ ACP + Palmitoyl-CoA | cytoplasm | 2.3.1.2 | AAA028K15_AnnotatedGenome.CDS.574 | -
2-methylpropionyl-CoA:[acyl-carrier-protein] transferase | ACP + Isobutyryl-CoA ⇌ CoA + isobutyryl-ACP | cytoplasm | 2.3.1.0 | AAA028K15_AnnotatedGenome.CDS.574 | -
13-methyl-tetra-decanoyl-ACP:[acyl-carrier-protein] transferase | CoA + 13-methyl-tetra-decanoyl-ACP ⇌ ACP + fa3coa | cytoplasm | 2.3.1.0 | AAA028K15_AnnotatedGenome.CDS.574 | -
malonyl-ACP:[acyl-carrier-protein] transferase | ACP + Malonyl-CoA ⇌ CoA + Malonyl-acyl-carrierprotein- | cytoplasm | 2.3.1.0, 2.3.1.39, 2.3.1.85, 2.3.1.86 | AAA028K15_AnnotatedGenome.CDS.574 | -
14-methyl-hexa-decanoyl-ACP:[acyl-carrier-protein] transferase | CoA + 14-methyl-hexa-decanoyl-ACP ⇌ fa12coa + ACP | cytoplasm | 2.3.1.0 | AAA028K15_AnnotatedGenome.CDS.574 | -
stearyl-ACP:[acyl-carrier-protein] transferase | CoA + Octodecanoyl-ACP ⇌ ACP + strcoa | cytoplasm | 2.3.1.3 | AAA028K15_AnnotatedGenome.CDS.574 | -
3-methylbutanoyl-CoA:[acyl-carrier-protein] transferase | ACP + Isovaleryl-CoA ⇌ CoA + isovaleryl-ACP | cytoplasm | 2.3.1.0 | AAA028K15_AnnotatedGenome.CDS.574 | -
14-methyl-pentadecanoyl-ACP:[acyl-carrier-protein] transferase | CoA + 14-methyl-pentadecanoyl-ACP ⇌ ACP + fa6coa | cytoplasm | 2.3.1.0 | AAA028K15_AnnotatedGenome.CDS.574 | -
12-methyl-tridecanoyl-ACP:[acyl-carrier-protein] transferase | CoA + 12-methyl-tridecanoyl-ACP ⇌ ACP + fa1coa | cytoplasm | 2.3.1.0 | AAA028K15_AnnotatedGenome.CDS.574 | -
12-methyl-tetra-decanoyl-ACP:[acyl-carrier-protein] transferase | CoA + 12-methyl-tetra-decanoyl-ACP ⇌ ACP + fa4coa | cytoplasm | 2.3.1.0 | AAA028K15_AnnotatedGenome.CDS.574 | -
2-methylbutanoyl-CoA:[acyl-carrier-protein] transferase | ACP + 2-Methylbutyryl-CoA ⇌ CoA + 2-methylbutyryl-ACP | cytoplasm | 2.3.1.0 | AAA028K15_AnnotatedGenome.CDS.574 | -
tetradecanoyl-ACP:[acyl-carrier-protein] transferase | CoA + Myristoyl-ACP ⇌ ACP + Myristoyl-CoA | cytoplasm | 2.3.1.1 | AAA028K15_AnnotatedGenome.CDS.574 | -
15-methyl-hexa-decanoyl-ACP:[acyl-carrier-protein] transferase | CoA + 15-methyl-hexa-decanoyl-ACP ⇌ ACP + fa11coa | cytoplasm | 2.3.1.0 | AAA028K15_AnnotatedGenome.CDS.574 | -
(3R)-3-Hydroxyhexanoyl-[acyl-carrier-protein]:NADP+ oxidoreductase | NADP + D-3-Hydroxyhexanoyl-[acp] ⇌ H+ + NADPH + 3-Oxohexanoyl-[acp] | cytoplasm | 1.1.1.100, 2.3.1.85, 2.3.1.86 | AAA028K15_AnnotatedGenome.CDS.576 or AAA028K15_AnnotatedGenome.CDS.540 | -
5-methyl-3-oxo-hexanoyl-ACP:NADP+ oxidoreductase | H+ + NADPH + 5-methyl-3-oxo-hexanoyl-ACP ⇌ NADP + 5-methyl-3-hydroxy-hexanoyl-ACP | cytoplasm | 1.1.1.0 | AAA028K15_AnnotatedGenome.CDS.576 or AAA028K15_AnnotatedGenome.CDS.540 | -
11-methyl-3-oxo-dodecanoyl-ACP:NADP+ oxidoreductase | H+ + NADPH + 11-methyl-3-oxo-dodecanoyl-ACP ⇌ NADP + 11-methyl-3-hydroxy-dodecanoyl-ACP | cytoplasm | 1.1.1.0 | AAA028K15_AnnotatedGenome.CDS.576 or AAA028K15_AnnotatedGenome.CDS.540 | -
(3R)-3-Hydroxydodecanoyl-[acyl-carrier-protein]:NADP+ oxidoreductase | NADP + D-3-Hydroxydodecanoyl-[acp] ⇌ H+ + NADPH + 3-oxododecanoyl-acp | cytoplasm | 1.1.1.100, 2.3.1.85, 2.3.1.86 | AAA028K15_AnnotatedGenome.CDS.576 or AAA028K15_AnnotatedGenome.CDS.540 | -
3-Hydroxyoctodecanoyl-ACP:NADP+ oxidoreductase | H+ + NADPH + 3-Oxooctodecanoyl-ACP ⇌ NADP + 3-Hydroxyoctodecanoyl-ACP | cytoplasm | 1.1.1.0 | AAA028K15_AnnotatedGenome.CDS.576 or AAA028K15_AnnotatedGenome.CDS.540 | -
8-methyl-3-oxo-decanoyl-ACP:NADP+ oxidoreductase | H+ + NADPH + 8-methyl-3-oxo-decanoyl-ACP ⇌ NADP + 8-methyl-3-hydroxy-decanoyl-ACP | cytoplasm | 1.1.1.0 | AAA028K15_AnnotatedGenome.CDS.576 or AAA028K15_AnnotatedGenome.CDS.540 | -
8-methyl-3-oxo-nonanoyl-ACP:NADP+ oxidoreductase | H+ + NADPH + 8-methyl-3-oxo-nonanoyl-ACP ⇌ NADP + 8-methyl-3-hydroxy-nonanoyl-ACP | cytoplasm | 1.1.1.0 | AAA028K15_AnnotatedGenome.CDS.576 or AAA028K15_AnnotatedGenome.CDS.540 | -
9-methyl-3-oxo-decanoyl-ACP:NADP+ oxidoreductase | H+ + NADPH + 9-methyl-3-oxo-decanoyl-ACP ⇌ NADP + 9-methyl-3-hydroxy-decanoyl-ACP | cytoplasm | 1.1.1.0 | AAA028K15_AnnotatedGenome.CDS.576 or AAA028K15_AnnotatedGenome.CDS.540 | -
(3R)-3-Hydroxypalmitoyl-[acyl-carrier-protein]:NADP+ oxidoreductase | NADP + R-3-hydroxypalmitoyl-acyl-carrierprotein- ⇌ H+ + NADPH + 3-oxohexadecanoyl-acp | cytoplasm | 1.1.1.100, 2.3.1.85, 2.3.1.86 | AAA028K15_AnnotatedGenome.CDS.576 or AAA028K15_AnnotatedGenome.CDS.540 | -
12-methyl-3-oxo-tridecanoyl-ACP:NADP+ oxidoreductase | H+ + NADPH + 12-methyl-3-oxo-tridecanoyl-ACP ⇌ NADP + 12-methyl-3-hydroxy-tridecanoyl-ACP | cytoplasm | 1.1.1.0 | AAA028K15_AnnotatedGenome.CDS.576 or AAA028K15_AnnotatedGenome.CDS.540 | -
6-methyl-3-oxo-octanoyl-ACP:NADP+ oxidoreductase | H+ + NADPH + 6-methyl-3-oxo-octanoyl-ACP ⇌ NADP + 6-methyl-3-hydroxy-octanoyl-ACP | cytoplasm | 1.1.1.0 | AAA028K15_AnnotatedGenome.CDS.576 or AAA028K15_AnnotatedGenome.CDS.540 | -
14-methyl-3-oxo-pentadecanoyl-ACP:NADP+ oxidoreductase | H+ + NADPH + 14-methyl-3-oxo-pentadecanoyl-ACP ⇌ NADP + 14-methyl-3-hydroxy-pentadecanoyl-ACP | cytoplasm | 1.1.1.0 | AAA028K15_AnnotatedGenome.CDS.576 or AAA028K15_AnnotatedGenome.CDS.540 | -
4-methyl-3-oxo-pentanoyl-ACP:NADP+ oxidoreductase | H+ + NADPH + 4-methyl-3-oxo-pentanoyl-ACP ⇌ NADP + 4-methyl-3-hydroxy-pentanoyl-ACP | cytoplasm | 1.1.1.0 | AAA028K15_AnnotatedGenome.CDS.576 or AAA028K15_AnnotatedGenome.CDS.540 | -
(3R)-3-Hydroxybutanoyl-[acyl-carrier protein]:NADP+ oxidoreductase | NADP + (R)-3-Hydroxybutanoyl-[acyl-carrier protein] ⇌ H+ + NADPH + Acetoacetyl-ACP | cytoplasm | 1.1.1.100, 2.3.1.85, 2.3.1.86 | AAA028K15_AnnotatedGenome.CDS.576 or AAA028K15_AnnotatedGenome.CDS.540 | -
13-methyl-3-oxo-tetra-decanoyl-ACP:NADP+ oxidoreductase | H+ + NADPH + 13-methyl-3-oxo-tetra-decanoyl-ACP ⇌ NADP + 13-methyl-3-hydroxy-tetra-decanoyl-ACP | cytoplasm | 1.1.1.0 | AAA028K15_AnnotatedGenome.CDS.576 or AAA028K15_AnnotatedGenome.CDS.540 | -
(3R)-3-Hydroxydecanoyl-[acyl-carrier-protein]:NADP+ oxidoreductase | NADP + (R)-3-Hydroxydecanoyl-[acyl-carrier protein] ⇌ H+ + NADPH + 3-oxodecanoyl-acp | cytoplasm | 1.1.1.100, 2.3.1.85, 2.3.1.86 | AAA028K15_AnnotatedGenome.CDS.576 or AAA028K15_AnnotatedGenome.CDS.540 | -
4-methyl-3-oxo-hexanoyl-ACP:NADP+ oxidoreductase | H+ + NADPH + 4-methyl-3-oxo-hexanoyl-ACP ⇌ NADP + 4-methyl-3-hydroxy-hexanoyl-ACP | cytoplasm | 1.1.1.0 | AAA028K15_AnnotatedGenome.CDS.576 or AAA028K15_AnnotatedGenome.CDS.540 | -
6-methyl-3-oxo-heptanoyl-ACP:NADP+ oxidoreductase | H+ + NADPH + 6-methyl-3-oxo-heptanoyl-ACP ⇌ NADP + 6-methyl-3-hydroxy-heptanoyl-ACP | cytoplasm | 1.1.1.0 | AAA028K15_AnnotatedGenome.CDS.576 or AAA028K15_AnnotatedGenome.CDS.540 | -
15-methyl-3-oxo-hexa-decanoyl-ACP:NADP+ oxidoreductase | H+ + NADPH + 15-methyl-3-oxo-hexa-decanoyl-ACP ⇌ NADP + 15-methyl-3-hydroxy-hexa-decanoyl-ACP | cytoplasm | 1.1.1.0 | AAA028K15_AnnotatedGenome.CDS.576 or AAA028K15_AnnotatedGenome.CDS.540 | -
7-methyl-3-oxo-octanoyl-ACP:NADP+ oxidoreductase | H+ + NADPH + 7-methyl-3-oxo-octanoyl-ACP ⇌ NADP + 7-methyl-3-hydroxy-octanoyl-ACP | cytoplasm | 1.1.1.0 | AAA028K15_AnnotatedGenome.CDS.576 or AAA028K15_AnnotatedGenome.CDS.540 | -
14-methyl-3-oxo-hexa-decanoyl-ACP:NADP+ oxidoreductase | H+ + NADPH + 14-methyl-3-oxo-hexa-decanoyl-ACP ⇌ NADP + 14-methyl-3-hydroxy-hexa-decanoyl-ACP | cytoplasm | 1.1.1.0 | AAA028K15_AnnotatedGenome.CDS.576 or AAA028K15_AnnotatedGenome.CDS.540 | -

Genes: AAA028K15_AnnotatedGenome.CDS.574, AAA028K15_AnnotatedGenome.CDS.576, AAA028K15_AnnotatedGenome.CDS.540